CfelisWinnie (maureencarey/paradigm), a genome-scale metabolic model of an organism or community that the file does not name: subsystems with one or two reactions
The model file names no subsystems; reactions are grouped by the subsystem or pathway that their identifiers have in BiGG, VMH, KEGG or MetaCyc, so a group may be only a fragment of its pathway.

Lipopolysaccharide Biosynthesis / Recycling
- ATP + D-Glycero-D-manno-heptose 1-phosphate + H+ -> ADP-D-glycero-D-manno-heptose + Diphosphate in the cytosol. D-glycero-D-manno-hepose 1-phosphate adenyltransferase (EC 2.7.7.70), encoded by CF000343.mRNA-p1.
- ATP + D-Glycero-D-manno-heptose 7-phosphate -> ADP + D-Glycero-D-manno-heptose 1,7-bisphosphate + H+ in the cytosol. D-glycero-D-manno-heptose 7-phosphate kinase, encoded by CF000343.mRNA-p1.

Biomass and maintenance functions
- ATP + H2O -> ADP + H+ + Phosphate in the cytosol. Nucleoside-triphosphatase (ATP) (EC 3.6.4.11, 3.6.3.27, 3.6.4.2, 3.6.3.15, 3.6.4.4, 3.6.3.12, 3.6.3.20, 3.6.4.9, 3.6.3.25, 3.6.3.28, 3.6.3.22, 3.6.3.5, 3.6.3.37, 3.6.3.50, 3.6.3.51, 3.6.3.6, 3.6.3.7, 3.6.4.12, 3.6.3.46, 3.6.4.3, 3.6.4.6, 3.6.3.1, 3.6.3.9, 3.6.3.19, 3.6.3.39, 3.6.3.54, 3.6.4.10, 3.6.1.3, 3.6.4.8, 3.6.3.38, 3.6.3.26, 3.6.3.3, 3.6.3.2, 3.6.3.23, 3.6.3.21, 3.6.3.29, 3.6.3.42, 3.6.3.17, 3.6.3.40, 3.6.3.32, 3.6.3.43, 3.6.3.47, 3.6.3.30, 3.6.3.31, 3.6.3.44, 3.6.3.4, 3.6.1.8, 3.6.3.48, 3.6.3.53, 3.6.4.1, 3.6.3.8, 3.6.4.5, 3.6.3.18, 3.6.3.24, 3.6.1.5, 3.6.3.36, 3.6.3.14, 3.6.3.34, 3.6.3.41, 3.6.3.35, 3.6.4.7, 3.6.3.33, 3.6.3.52, 3.6.4.13, 3.6.3.10, 3.6.3.11, 3.6.3.16, 3.6.1.15, 3.6.3.49), encoded by CF002072.mRNA-p1 or CF002662.mRNA-p1 or CF002736.mRNA-p1 or CF003762.mRNA-p1.
- ATP + H2O -> ADP + H+ + Phosphate in the cytosol. ATP maintenance requirement (EC 3.6.4.11, 3.6.3.27, 3.6.4.2, 3.6.3.15, 3.6.4.4, 3.6.3.12, 3.6.3.20, 3.6.4.9, 3.6.3.25, 3.6.3.28, 3.6.3.22, 3.6.3.5, 3.6.3.37, 3.6.3.50, 3.6.3.51, 3.6.3.6, 3.6.3.7, 3.6.4.12, 3.6.3.46, 3.6.4.3, 3.6.4.6, 3.6.3.1, 3.6.3.9, 3.6.3.19, 3.6.3.39, 3.6.3.54, 3.6.4.10, 3.6.1.3, 3.6.4.8, 3.6.3.38, 3.6.3.26, 3.6.3.3, 3.6.3.2, 3.6.3.23, 3.6.3.21, 3.6.3.29, 3.6.3.42, 3.6.3.17, 3.6.3.40, 3.6.3.32, 3.6.3.43, 3.6.3.47, 3.6.3.30, 3.6.3.31, 3.6.3.44, 3.6.3.4, 3.6.1.8, 3.6.3.48, 3.6.3.53, 3.6.4.1, 3.6.3.8, 3.6.4.5, 3.6.3.18, 3.6.3.24, 3.6.1.5, 3.6.3.36, 3.6.3.14, 3.6.3.34, 3.6.3.41, 3.6.3.35, 3.6.4.7, 3.6.3.33, 3.6.3.52, 3.6.4.13, 3.6.3.10, 3.6.3.11, 3.6.3.16, 3.6.1.15, 3.6.3.49), no gene assigned.

Anaplerotic Reactions
- ATP + Oxaloacetate -> ADP + CO2 + Phosphoenolpyruvate in the cytosol. Phosphoenolpyruvate carboxykinase (EC 4.1.1.49), encoded by CF002210.mRNA-p1.
- H2O + Diphosphate -> H+ + 2 Phosphate in the cytosol. Inorganic diphosphatase (EC 3.6.1.1), encoded by CF002334.mRNA-p1.

Aminosugars metabolism
- N-Acetyl-D-glucosamine 6-phosphate -> N-Acetyl-D-glucosamine 1-phosphate in the cytosol. Phosphoacetylglucosamine mutase (EC 5.4.2.3), encoded by CF003370.mRNA-p1.

Transport, Mitochondrial
- S-Adenosyl-L-methionine [cytosol] -> S-Adenosyl-L-methionine [mitochondrion]. S Adenosyl L methionine reversible transport  mitochondrial, encoded by CF004282.mRNA-p1.
- L-Glutamate [cytosol] -> L-Glutamate [mitochondrion]. Glutamate transport  uniporter   mitochondrial, encoded by CF001818.mRNA-p1.

Teichoic acid biosynthesis
- CTP + Glycerol 3-phosphate + H+ -> CDPglycerol + Diphosphate in the cytosol. Glycerol-3-phosphate cytidylyltransferase (EC 2.7.7.39), encoded by CF000343.mRNA-p1.
- All trans Hexaprenyl diphosphate + Isopentenyl diphosphate -> All-trans-Heptaprenyl diphosphate + Diphosphate in the cytosol. Trans-hexaprenyltranstransferase (EC 2.5.1.-), encoded by CF000821.mRNA-p1.

Ubiquinone Biosynthesis
- 2-Octaprenyl-6-methoxy-1,4-benzoquinone + S-Adenosyl-L-methionine -> 2-Octaprenyl-3-methyl-6-methoxy-1,4-benzoquinone + S-Adenosyl-L-homocysteine + H+ in the cytosol. URFGTT (EC 2.1.1.163, 2.1.1.201), encoded by CF002841.mRNA-p1.

Aromatic Compounds Degradation, B Ketoadipate pathway
- Benzoate + H+ + NADH + O2 -> Cis-1,2-Dihydroxycyclohexa-3,5-diene-1-carboxylate + NAD+ in the cytosol. Benzoate 1,2-dioxygenase (EC 1.14.12.10), encoded by CF002567.mRNA-p1.

Gluconeogenesis
- H+ + Lipoamide + Pyruvate -> S-Acetyldihydrolipoamide + CO2 in the cytosol. Pyruvate dehydrogenase (lipoamide) (EC 1.2.4.1), encoded by (CF001535.mRNA-p1 and CF002895.mRNA-p1) or CF002895.mRNA-p1.
- S-Acetyldihydrolipoamide + CoA -> Acetyl-CoA + Dihydrolipoamide in the cytosol. Pyruvate dehydrogenase (dihydrolipoamide) reversible (EC 2.3.1.12, 2.3.1.168), encoded by CF000978.mRNA-p1.

Glycerolipid Synthesis
- CTP + H+ + Phosphatidic acid Hp specific -> CDP-Diacylglycerol Hp specific + Diphosphate in the cytosol. DASYN HP (EC 2.7.7.41), encoded by CF002565.mRNA-p1.

UTP/CTP de novo Synthesis
- (S)-Dihydroorotate + Menaquinone 6 -> Menaquinol 6 + Orotate in the cytosol. DHORD3 (EC 1.3.3.1), encoded by CF003303.mRNA-p1.

Nucleotide Metabolism
- AMP + Inorganic triphosphate -> ADP + Diphosphate in the cytosol. Adenylate kinase (Inorganic triphosphate) (EC 2.7.4.3), encoded by CF002903.mRNA-p1 or CF004185.mRNA-p1.
- ATP + Ammonium + UTP -> ADP + CTP + 2 H+ + Phosphate in the cytosol. CTP synthase  NH3 (EC 6.3.4.2), encoded by CF001805.mRNA-p1 or CF001807.mRNA-p1.

Transport, mitochondria
- Phosphate [cytosol] -> Phosphate [mitochondrion]. Phosphate carrier, mitochondrial, encoded by CF004122.mRNA-p1.

Pantothenate and CoA biosynthesis
- ATP + N-Pantothenoylcysteine -> N-((R)-4-Phosphopantothenoyl)-L-cysteine + ADP + H+ in the cytosol. ATP:pantothenoyl-L-cysteine 4'-phosphotransferase (EC 2.7.1.33), encoded by CF002038.mRNA-p1.
- ATP + Pantetheine -> ADP + H+ + Pantetheine 4'-phosphate in the cytosol. ATP:pantetheine 4'-phosphotransferase (EC 2.7.1.33, 2.7.1.34), encoded by CF002038.mRNA-p1.

Fatty Acid Degradation
- ATP + CoA + Octadecanoate (n-C18:0) -> AMP + Diphosphate + Stearyl CoA n C180CoA in the cytosol. Fatty acid  CoA ligase  octadecanoate (EC 6.2.1.3), encoded by CF000672.mRNA-p1.
- ATP + CoA + Tetradecanoate (n-C14:0) -> AMP + Diphosphate + Tetradecanoyl-CoA (n-C14:0CoA) in the cytosol. Fatty acid  CoA ligase  tetradecanoate, encoded by CF000672.mRNA-p1 or CF002679.mRNA-p1.

Benzoate degradation
- CoA + 3-Oxoadipyl-CoA -> Acetyl-CoA + Succinyl-CoA in the cytosol. 3-oxoadipyl-CoA thiolase (EC 2.3.1.174, 2.3.1.16), encoded by CF000600.mRNA-p1 or CF002504.mRNA-p1.

ROS Detoxification
- 2 H+ + 2 Superoxide anion -> Hydrogen peroxide + O2 in the cytosol. Superoxide dismutase (EC 1.15.1.1), encoded by CF002371.mRNA-p1.

Cofactor and Prosthetic Group Metabolism
- Hydrogen peroxide + Reduced thioredoxin -> 2 H2O + Oxidized thioredoxin in the cytosol. Hydrogen peroxide reductase (thioredoxin) (EC 1.11.1.16), encoded by (CF002594.mRNA-p1 and CF003126.mRNA-p1) or CF004030.mRNA-p1.

Riboflavin metabolism
- 2 5 diamino 6 ribitylamino 4 3H pyrimidinone 5 phosphate + H2O + H+ -> 5-Amino-6-(5'-phosphoribitylamino)uracil + Ammonium in the cytosol. 2 5 diamino 6 ribitylamino 4 3H  pyrimidinone 5  phosphate deaminase, encoded by CF001859.mRNA-p1.

Membrane Metabolism
- (E,E,E,E,E,E,E,Z,Z) decaprenyl phosphate + GDP-D-mannose -> (E,E,E,E,E,E,E,Z,Z) decaprenyl mannose phosphate + GDP in the cytosol. GMT1, encoded by CF002720.mRNA-p1.
- 3 GDP-D-mannose + Hexa arabinofuranoside -> 3 GDP + 3 H+ + Mannose capped hexa arabinofuranoside in the cytosol. GMT2, encoded by CF002720.mRNA-p1.

Energy Metabolism
- 3 ADP [cytosol] + 10 H+ [extracellular space] + 3 Phosphate [cytosol] -> 3 ATP [cytosol] + 3 H2O [cytosol] + 7 H+ [cytosol]. ATP synthase (10 protons for three ATP), encoded by CF001284.mRNA-p1 and CF002466.mRNA-p1.

Phosphate and sulfur
- 3 H2O + Hydrogen sulfide + 3 NADP+ -> 4 H+ + 3 NADPH + Sulfite in the cytosol. Sulfite reductase  NADPH2 (EC 1.8.1.2), encoded by CF002350.mRNA-p1.

Methylglyoxal Metabolism
- H2O + (R)-S-Lactoylglutathione -> Reduced glutathione + H+ + D-Lactate in the cytosol. Hydroxyacylglutathione hydrolase (EC 3.1.2.6), encoded by CF003026.mRNA-p1.
- H+ + Methylglyoxal + NADPH -> Acetol cytosol + NADP+ in the cytosol. Aldose reductase (methylglyoxal) (EC 1.1.1.-), encoded by CF000460.mRNA-p1.

Other Amino Acid Metabolism
- Glycylpeptide + Tetradecanoyl-CoA (n-C14:0CoA) -> CoA + N Tetradecanoylglycylpeptide in the cytosol. Glycylpeptide N tetradecanoyltransferase (EC 2.3.1.97), encoded by CF002337.mRNA-p1.

Transport, Golgi Apparatus
- UDPgalactose [cytosol] -> UDPgalactose [compartment g]. UDPgalactose transport  Golgi apparatus, encoded by CF000313.mRNA-p1.

Quinone Biosynthesis
- 4-Hydroxybenzoate + All-trans-Octaprenyl diphosphate (5 repeating units) -> 3 Hexaprenyl 4 hydroxybenzoate + Diphosphate in the cytosol. HBZOPT6, encoded by CF001344.mRNA-p1 or CF004034.mRNA-p1.

Phenylalanine metabolism
- Hydrogen + O2 + Phenylacetyl-CoA -> 1,2-Dihydroxy-1,2-dihydrophenylacetyl-CoA in the cytosol. Phenylacetyl-CoA oxygenase/reductase, encoded by CF002567.mRNA-p1.

Carbohydrates and related molecules
- Formamide + H2O -> Formate + Ammonium in the cytosol. FORAMD (EC 3.5.1.49), encoded by CF001359.mRNA-p1.
- L Glyceraldehyde + H+ + NADPH -> Glycerol + NADP+ in the cytosol. Alcohol dehydrogenase  L glyceraldehyde to glycerol  NADP (EC 1.1.1.372), encoded by CF000460.mRNA-p1.

Nitrite metabolism
- Nitrate + Reduced thioredoxin -> H2O + Nitrite + Oxidized thioredoxin in the cytosol. NTRARz, encoded by CF002594.mRNA-p1.

Transport of unknown mechanism
- Phosphate [cytosol] -> Phosphate [extracellular space]. Inorganic phosphate exchange, diffusion, encoded by CF001934.mRNA-p1.

Terpenoid backbone biosynthesis
- 2-C-methyl-D-erythritol 2,4-cyclodiphosphate + NADPH -> 1-hydroxy-2-methyl-2-(E)-butenyl 4-diphosphate + H2O + NADP+ in the cytosol. 2C-methyl-D-erythritol 2,4 cyclodiphosphate dehydratase, encoded by CF001400.mRNA-p1.

Pyrimidine metabolism
- H+ + IDP + Phosphoenolpyruvate -> ITP + Pyruvate in the cytosol. Pyruvate kinase(5) (EC 2.7.1.40), encoded by CF001938.mRNA-p1.

Glycoprotein Metabolism
- CTP + Dolichol C15H28O -> CDP + Dolichol phosphate C15H27O4P + H+ in the cytosol. Dolichol kinase (EC 2.7.1.108), encoded by CF000174.mRNA-p1.

Lipid Metabolism
- (S)-3-Methyl-2-oxopentanoate + H+ + Lipoamide -> S-(2-Methylbutanoyl)-dihydrolipoamide + CO2 in the cytosol. 3-Methyl-2-oxopentanoate:lipoamide oxidoreductase(decarboxylating and acceptor-2-methylpropanoylating) (EC 1.2.4.4), encoded by CF002895.mRNA-p1.

Glycolysis
- 2-Dehydro-D-gluconate + ATP + 2 H+ -> 6-Phospho-2-dehydro-D-gluconate + ADP in the cytosol. Dehydrogluconokinase (EC 2.7.1.13), encoded by CF003743.mRNA-p1.

Respiratory chain
- 2 Ferricytochrome c-553 [cytosol] + 2 H+ [cytosol] + Menaquinol 6 [cytosol] -> 2 Ferrocytochrome c-553 [cytosol] + 4 H+ [extracellular space] + Menaquinone 6 [cytosol]. BC10 new, encoded by CF001378.mRNA-p1.
- Reduced ferredoxin + NADP+ -> Oxidized ferredoxin + H+ + NADPH in the cytosol. FRDO (EC 1.18.1.2), no gene assigned.

Thiamin Biosynthesis
- L-Cysteine + 1-deoxy-D-xylulose + L-Tyrosine -> 4-Hydroxy-benzyl alcohol + 4-Methyl-5-(2-hydroxyethyl)-thiazole + CO2 + H2O + H+ + Ammonium + Pyruvate in the cytosol. THZSN, encoded by CF001851.mRNA-p1.

Vitamins and Cofactor Biosynthesis
- S-Adenosyl-L-methionine + Cobalt-precorrin 4 -> S-Adenosyl-L-homocysteine + Cobalt-precorrin 5 + H+ in the cytosol. Precorrin-4 C11-methyltransferase (EC 2.1.1.133), encoded by CF004183.mRNA-p1.
- 2-C-methyl-D-erythritol 2,4-cyclodiphosphate + Ferredoxin (reduced form 4:2) + H+ -> Ferredoxin (oxidized form 4:2) + 1-hydroxy-2-methyl-2-(E)-butenyl 4-diphosphate + H2O in the cytosol. 2C-methyl-D-erythritol 2,4 cyclodiphosphate dehydratase, encoded by CF001400.mRNA-p1.

Photosynthesis
- 2 Reduced ferredoxin + H+ + NADP+ -> 2 Oxidized ferredoxin + NADPH in the cytosol. Ferredoxin---NADP+ reductase (EC 1.18.1.2), encoded by CF002350.mRNA-p1 and CF002567.mRNA-p1.

Cofactor biosynthesis: Riboflavin biosynthesis
- ATP + FMN + 2 H+ -> FAD + Diphosphate in the cytosol. ATP:FMN adenylyltransferase (EC 2.7.7.2), encoded by CF002221.mRNA-p1.

Selenoamino acid metabolism
- H2O + Se-Adenosylselenohomocysteine -> Adenosine + H+ + Selenohomocysteine in the cytosol. Se-Adenosylselenohomocysteine hydrolase (EC 3.3.1.1), encoded by CF001896.mRNA-p1.
- 6 Reduced ferredoxin + Selenite -> 6 Oxidized ferredoxin + 3 H2O + 6 H+ + Selenide in the cytosol. Selenite:ferredoxin oxidoreductase, cytosol (EC 1.8.7.1), no gene assigned.

Alternate Carbon, Butanediol Metabolism
- R Acetoin + CoA + NAD+ -> Acetaldehyde + Acetyl-CoA + H+ + NADH in the cytosol. Acetoin dehydrogenase, encoded by (CF000803.mRNA-p1 and CF002895.mRNA-p1) or CF000756.mRNA-p1.

Secondary transporters
- Sodium [extracellular space] + Phosphate [extracellular space] -> Sodium [cytosol] + Phosphate [cytosol]. Major Facilitator(MFS) TCDB:2.A.1.14.6, no gene assigned.

ATP-driven transport
- ATP [cytosol] + H2O [cytosol] + L-Threonine [extracellular space] -> ADP [cytosol] + H+ [cytosol] + Phosphate [cytosol] + L-Threonine [cytosol]. L-threonine transport via ABC system, no gene assigned.

Pyruvate Met
- Acetyl phosphate + H2O -> Acetate + H+ + Phosphate in the cytosol. Acylphosphatase (2) (EC 3.6.1.7), no gene assigned.

Pyruvate metabolism;Glyoxylate metabolism
- 2 Reduced ferredoxin -> 2 Oxidized ferredoxin + Hydrogen + 2 H+ in the cytosol. (FeFe)-hydrogenase, cytoplasm (EC 1.12.7.2, 1.12.99.-), no gene assigned.

FUM transport
- Fumarate [extracellular space] + Succinate [cytosol] -> Fumarate [cytosol] + Succinate [extracellular space]. Succinate:fumarate antiporter, no gene assigned.

Glycolysis/Gluconeogensis/Butanoate metabolism
- H+ + Pyruvate + Thiamine diphosphate -> 2-(alpha-Hydroxyethyl)thiamine diphosphate + CO2 in the cytosol. Acetolactate synthase (step 1), no gene assigned.

Calvin cycle/Pentose phosphate pathway
- ATP + D-Ribulose 5-phosphate -> ADP + H+ + D-Ribulose 1,5-bisphosphate in the cytosol. Phosphoribulokinase (EC 2.7.1.19), no gene assigned.

Pyridoxine Metabolism
- 2 H2O + Ammonium + 0.5 O2 + Pyridoxal -> 2 Hydrogen peroxide + Pyridoxamine in the cytosol. Pyridoxal oxidase (EC 1.4.3.5), no gene assigned.

Arginine and proline metabolism;Urea cycle and metabolism of amino groups
- Carbamoyl phosphate + Ornithine -> L-Citrulline + Phosphate in the cytosol. Ornithine carbamoyltransferase (EC 2.1.3.3), no gene assigned.

Amino Acid Metabolism
- L-Glutamate 5-semialdehyde + H2O + NAD+ -> L-Glutamate + 2 H+ + NADH in the cytosol. PUTA3 (EC 1.2.1.88), no gene assigned.

Vitamin B6 metabolism
- H2O + O2 + Pyridoxamine -> Hydrogen peroxide + Ammonium + Pyridoxal in the cytosol. Pyridoxamine:oxygen oxidoreductase (deaminating) (EC 1.4.3.5), no gene assigned.

Phenylalanine, tyrosine and tryptophan biosynthesis
- Chorismate + Ammonium -> Anthranilate + H2O + H+ + Pyruvate in the cytosol. Anthranilate synthase 2 (EC 4.1.3.27), no gene assigned.